AGORA2 Haemophilus parainfluenzae T3T1: Drug metabolism
Organism: Haemophilus parainfluenzae T3T1
3 reactions and 2 genes.
Reactions are grouped by the subsystem they have in other AGORA2 strains.

1. Cytosine Deaminase (5-Fluorocytosine)
   5-Fluorocytosine + H2O + H+ -> 5-Fluorouracil + Ammonium  (cytoplasm)
   Genes: 862965.3.1047.peg or 862965.3.1816.peg

2. Nitric oxide reductase (Menaquinol), periplasmatic
   Menaquinol 8 [cytoplasm] + 2 Nitric oxide [periplasm] -> H2O [periplasm] + Menaquinone 8 [cytoplasm] + Nitrous oxide [periplasm]

3. NAD(P) transhydrogenase, periplasmatic, EC 1.6.1.1
   2 H+ [periplasm] + NADH [cytoplasm] + NADP+ [cytoplasm] -> 2 H+ [cytoplasm] + NAD+ [cytoplasm] + NADPH [cytoplasm]